One subsystem of output_orthofinder_from_ec042 (PaulineGHG/aucomana), a genome-scale metabolic model of an organism or community that the file does not name: 3 reactions and 4 genes.

1. 5-methyltetrahydropteroyltriglutamate- homocysteine methyltransferase
   seleno-L-homocysteine + 5-methyltetrahydropteroyl tri-L-glutamate => L-selenomethionine + tetrahydropteroyl tri-L-glutamate  (cytosol)
   Genes: EcHS_A4053

2. serine acetyltransferase
   L-serine + acetyl-CoA => O-acetyl-L-serine + CoA  (cytosol)
   Genes: EcHS_A3819

3. cysteine synthase A
   O-acetyl-L-serine + hydrogen selenide => L-selenocysteine + acetate + H+  (cytosol)
   Genes: (EcHS_A2557) or (EcHS_A2549)

Genes: EcHS_A2557, EcHS_A2549, EcHS_A4053, EcHS_A3819

Subsystem: seleno-amino acid biosynthesis (plants)